Path2Models BMID000000140862: Phosphonate and phosphinate metabolism
Organism: Helicobacter pylori (strain B38)
1 reaction and 1 gene.
The model assigns no subsystems; reactions are grouped by the KEGG pathway of their KEGG reaction, so a group may be only a fragment of its pathway. Arrows are two-way because the pipeline did not curate directions.

1. Phosphonoacetate phosphonohydrolase, EC 3.11.1.2
   H2O + hydrogen phosphonatoacetate(2-) ⇌ H(+) + acetate + phosphate  (intracellular)
   Genes: HELPY_0480